EMBL GEMs Advenella mimigardefordensis DPN7: Butanoate metabolism
Organism: Advenella mimigardefordensis DPN7
3 reactions and 3 genes.
The model file names no subsystems; reactions are grouped by the subsystem or pathway that their identifiers have in BiGG, VMH, KEGG or MetaCyc, so a group may be only a fragment of its pathway.

reaction | equation | compartment | EC | gene rule | PMID
Acetoin dehydrogenase | NAD+ + R Acetoin => H+ + NADH + Diacetyl | cytosol | 1.1.1.303 | WP_025374592.1 | -
Acetoin dehydrogenase | NADP+ + R Acetoin => H+ + NADPH + Diacetyl | cytosol | - | WP_025374592.1 | -
HCO3 equilibration reaction | CO2 + H2O <=> H+ + Bicarbonate | cytosol | 4.2.1.1 | WP_025372186.1 or WP_025373819.1 (can also be spontaneous) | -